One subsystem of 1232659.5 (emmamglass/PATHGENN), a genome-scale metabolic model of Haemophilus influenzae 2019: 18 reactions and 20 genes.
The model file names no subsystems; reactions are grouped by the subsystem or pathway that their identifiers have in BiGG, VMH, KEGG or MetaCyc, so a group may be only a fragment of its pathway.
Identifiers like hip:CGSHiEE_08920 are KEGG genes, often of other species, which seem to stand in for this genome's matching genes.

1. Shikimate 5-Dehydrogenase, EC 1.1.1.25, 1.1.1.282
   Shikimate + NADP ⇌ 3-Dehydroshikimate + NADPH + H+  (cytosol)
   Genes: hip:CGSHiEE_08920 or hie:R2846_0393

2. 3-DEHYDROQUINATE-DEHYDRATASE-RXN, EC 4.2.1.10
   5-Dehydroquinate ⇌ H2O + 3-Dehydroshikimate  (cytosol)
   Genes: hiq:CGSHiGG_08430

3. L-Arogenate hydro-lyase (decarboxylating), EC 4.2.1.51, 4.2.1.91
   Pretyrosine + H+ → L-Phenylalanine + H2O + CO2  (cytosol)
   Genes: pgb:H744_1c1050 or acio:EAG14_12045 or haeg:NCTC8502_01269

4. ATP:shikimate 3-phosphotransferase, EC 2.7.1.71
   ATP + Shikimate ⇌ ADP + H+ + 3-phosphoshikimate  (cytosol)
   Genes: hit:NTHI0305

5. 3-Phosphoshikimate 1-Carboxyvinyltransferase, EC 2.5.1.19
   3-phosphoshikimate + Phosphoenolpyruvate → Phosphate + 5-O--1-Carboxyvinyl-3-phosphoshikimate  (cytosol)
   Genes: hiw:NTHI477_00069

6. Chorismate Synthase, EC 4.2.3.5
   5-O--1-Carboxyvinyl-3-phosphoshikimate → Phosphate + Chorismate  (cytosol)
   Genes: hik:HifGL_000880 or clap:NCTC11466_01257

7. ANS, EC 4.1.3.27
   L-Glutamine + Chorismate → Pyruvate + L-Glutamate + H+ + Anthranilate  (cytosol)
   Genes: hip:CGSHiEE_04490 or hip:CGSHiEE_04495

8. ANPRT, EC 2.4.2.18
   Anthranilate + PRPP → N-5-phosphoribosyl-anthranilate + PPi + H+  (cytosol)
   Genes: daa:AKL17_1428 or hit:NTHI1764

9. Pra Isomerase, EC 5.3.1.24
   N-5-phosphoribosyl-anthranilate ⇌ 1-(2-carboxyphenylamino)-1-deoxyribulose 5-phosphate  (cytosol)
   Genes: hit:NTHI1763

10. 1-(2-Carboxyphenylamino)-1-deoxy-D-ribulose-5-phosphate, EC 4.1.1.48
   1-(2-carboxyphenylamino)-1-deoxyribulose 5-phosphate + H+ → Indoleglycerol phosphate + H2O + CO2  (cytosol)
   Genes: hit:NTHI1763

11. (1S,2R)-1-C-(Indol-3-Yl)Glycerol 3-Phosphate D-Glyceraldehyde-3-Phosphate-Lyase, EC 4.1.2.8, 4.2.1.20
   Indoleglycerol phosphate ⇌ indol + Glyceraldehyde3-phosphate  (cytosol)
   Genes: hih:NF38_07030 or hit:NTHI1701

12. L-Serine hydro-lyase (adding indoleglycerol-phosphate), EC 4.2.1.122, 4.2.1.20
   L-Serine + indol → L-Tryptophan + H2O  (cytosol)
   Genes: hih:NF38_07030 or hit:NTHI1701

13. Chorismate Pyruvate-Lyase (Amino-Accepting; Anthranilate-Forming), EC 4.1.3.27
   NH3 + Chorismate → H2O + Pyruvate + H+ + Anthranilate  (cytosol)
   Genes: hip:CGSHiEE_04490 or hip:CGSHiEE_04495

14. Chorismate Mutase, EC 5.4.99.5
   Chorismate → Prephenate  (cytosol)
   Genes: haeg:NCTC8502_01269 or hit:NTHI1833

15. Prephenate Dehydratase, EC 4.2.1.51, 4.2.1.91
   Prephenate + H+ → Phenylpyruvate + H2O + CO2  (cytosol)
   Genes: pgb:H744_1c1050 or acio:EAG14_12045 or haeg:NCTC8502_01269

16. Prephenate Dehydrogenase, EC 1.3.1.12
   NAD + Prephenate → NADH + CO2 + p-hydroxyphenylpyruvate  (cytosol)
   Genes: hit:NTHI1833

17. Dahpsyn-Rxn.N, EC 2.5.1.54, 4.1.2.15
   H2O + Phosphoenolpyruvate + D-Erythrose4-phosphate → Phosphate + DAHP  (cytosol)
   Genes: hit:NTHI1587

18. 3-Dehydroquinate-Synthase-Rxn.D, EC 4.2.3.4
   DAHP → 5-Dehydroquinate + Phosphate  (cytosol)
   Genes: hiw:NTHI477_01240

Subsystem: Phenylalanine, tyrosine and tryptophan biosynthesis